1465490.0 (lanl/friendlyNets): Methane metabolism
Organism: Parafilimonas terrae
4 reactions and 5 genes.
The model file names no subsystems; reactions are grouped by the subsystem or pathway that their identifiers have in BiGG, VMH, KEGG or MetaCyc, so a group may be only a fragment of its pathway.

- D-fructose-1,6-bisphosphate + H2O => D-fructose-6-phosphate + Phosphate in the cytosol. D-Fructose-1,6-bisphosphate 1-phosphohydrolase (EC 3.1.3.11), encoded by MBE7202981.1 or MBE7200690.1 or MBE7204565.1.
- D-fructose-1,6-bisphosphate <=> Glycerone-phosphate + Glyceraldehyde3-phosphate in the cytosol. D-fructose-1,6-bisphosphate D-glyceraldehyde-3-phosphate-lyase (glycerone-phosphate-forming) (EC 4.1.2.13), encoded by MBE7203446.1 or MBE7201160.1.
- Methanol + NAD => NADH + Formaldehyde + H+ in the cytosol. methanol:NAD+ oxidoreductase (EC 1.1.1.244), no gene assigned.
- GSH + Formaldehyde <=> S-(Hydroxymethyl)glutathione in the cytosol. S-(hydroxymethyl)glutathione synthase (EC 4.4.1.22), no gene assigned.